Bacterial secretion system - Mannheimia haemolytica M42548
KEGG pathway mhx03070
Organism: Mannheimia haemolytica M42548 (Prokaryotes > Bacteria > other Gammaproteobacteria > Mannheimia)
The steps and any description are KEGG's general ones. This genome's genes are matched to them by orthology.
Class: Environmental Information Processing > Membrane transport

Gram-negative bacteria secrete a wide range of proteins whose functions include biogenesis of organelles, such as pilli and flagella, nutrient acquisition, virulence, and efflux of drugs and other toxins. Six distinct secretion systems have been shown to mediate protein export through the inner and outer membranes of Gram-negative bacteria. These pathways are highly conserved throughout the Gram-negative bacterial species. In Gram-positive bacteria, secreted proteins are commonly translocated across the single membrane by the Sec pathway or the two-arginine (Tat) pathway.

Genes
* lktD (MHH_c06870): leukotoxin secretion protein LktD [K11003]
* lktB (MHH_c06880): leukotoxin translocation ABC transport system ATP-binding protein LktB [K11004]
* secD (MHH_c13140): protein translocase, subunit SecD [K03072]
* secF (MHH_c13130): protein translocase, subunit SecF [K03074]
* secE (MHH_c03890): secretory pathway preprotein translocase protein SecE [K03073]
* MHH_c23680: export protein SecG [K03075]
* secY (MHH_c07640): protein translocase, subunit SecY [K03076]
* MHH_c13150: YajC-like protein [K03210]
* yidC (MHH_c04040): membrane protein insertase YidC [K03217]
* secA (MHH_c25180): protein translocase, subunit SecA [K03070; EC 7.4.2.8]
* ftsY (MHH_c28090): signal recognition particle receptor FtsY [K03110]
* secB (MHH_c01550): protein-export protein SecB [K03071]
* ffh (MHH_c07050): signal recognition particle protein Ffh [K03106; EC 3.6.5.4]
* tatA (MHH_c02030): twin arginine-targeting protein translocase TatA [K03116]
* tatB (MHH_c02020): twin arginine-targeting protein translocase TatB [K03117]
* tatC (MHH_c02010): twin arginine-targeting protein translocase TatC [K03118]
